Peptide metabolism in Oscillibacter nov ERR1022407
Subsystem of AGORA2 Oscillibacter nov ERR1022407, a genome-scale metabolic model of Oscillibacter nov ERR1022407, version 2.01. It holds 18 reactions and 4 genes.
Reactions are grouped by the subsystem they have in other AGORA2 strains.

reaction | equation | compartment | EC | gene rule | PMID
Hydrolysis of L-alanyl-L-aspartate | L-alanyl-L-aspartate + H2O <=> L-alanine + L-aspartate | cytoplasm | 3.4.11.23 | ERR1022407.contigs.RAST.CDS.3256 or ERR1022407.contigs.RAST.CDS.2281 or ERR1022407.contigs.RAST.CDS.3509 or ERR1022407.contigs.RAST.CDS.1579 | -
Hydrolysis of L-alanyl-L-glutamine | L-alanyl-L-glutamine + H2O <=> L-alanine + L-glutamine | cytoplasm | 3.4.11.23 | ERR1022407.contigs.RAST.CDS.3256 or ERR1022407.contigs.RAST.CDS.2281 or ERR1022407.contigs.RAST.CDS.3509 or ERR1022407.contigs.RAST.CDS.1579 | -
Hydrolysis of L-alanyl-L-glutamate | L-alanyl-L-glutamate + H2O <=> L-alanine + L-glutamate | cytoplasm | 3.4.11.23 | ERR1022407.contigs.RAST.CDS.3256 or ERR1022407.contigs.RAST.CDS.2281 or ERR1022407.contigs.RAST.CDS.3509 or ERR1022407.contigs.RAST.CDS.1579 | -
Hydrolysis of L-alanylglycine | L-alanylglycine + H2O <=> L-alanine + Glycine | cytoplasm | 3.4.11.23 | ERR1022407.contigs.RAST.CDS.3256 or ERR1022407.contigs.RAST.CDS.3509 or ERR1022407.contigs.RAST.CDS.2281 or ERR1022407.contigs.RAST.CDS.1579 | -
Hydrolysis of L-alanyl-L-histidine | L-alanyl-L-histidine + H2O <=> L-alanine + L-histidine | cytoplasm | 3.4.11.23 | ERR1022407.contigs.RAST.CDS.3256 or ERR1022407.contigs.RAST.CDS.3509 or ERR1022407.contigs.RAST.CDS.2281 or ERR1022407.contigs.RAST.CDS.1579 | -
Hydrolysis of L-alanyl-L-leucine | L-alanyl-L-leucine + H2O <=> L-alanine + L-leucine | cytoplasm | 3.4.11.23 | ERR1022407.contigs.RAST.CDS.3256 or ERR1022407.contigs.RAST.CDS.3509 or ERR1022407.contigs.RAST.CDS.2281 or ERR1022407.contigs.RAST.CDS.1579 | -
Hydrolysis of L-alanyl-L-threonine | L-alanyl-L-threonine + H2O <=> L-alanine + L-threonine | cytoplasm | 3.4.11.23 | ERR1022407.contigs.RAST.CDS.3256 or ERR1022407.contigs.RAST.CDS.2281 or ERR1022407.contigs.RAST.CDS.3509 or ERR1022407.contigs.RAST.CDS.1579 | -
Hydrolysis of L-methionyl-L-alanine | H2O + L-methionyl-L-alanine <=> L-alanine + L-methionine | cytoplasm | 3.4.11.23 | ERR1022407.contigs.RAST.CDS.3256 or ERR1022407.contigs.RAST.CDS.2281 or ERR1022407.contigs.RAST.CDS.3509 or ERR1022407.contigs.RAST.CDS.1579 | -
Hydrolysis of Glycyl-L-methionine | Glycyl-L-methionine + H2O <=> Glycine + L-methionine | cytoplasm | 3.4.11.23 | ERR1022407.contigs.RAST.CDS.3256 or ERR1022407.contigs.RAST.CDS.3509 or ERR1022407.contigs.RAST.CDS.2281 or ERR1022407.contigs.RAST.CDS.1579 | -
Hydrolysis of Glycyl-L-asparagine | Glycyl-L-asparagine + H2O <=> L-asparagine + Glycine | cytoplasm | 3.4.11.23 | ERR1022407.contigs.RAST.CDS.3256 or ERR1022407.contigs.RAST.CDS.2281 or ERR1022407.contigs.RAST.CDS.3509 or ERR1022407.contigs.RAST.CDS.1579 | -
Hydrolysis of Glycyl-L-aspartate | Glycyl-L-aspartate + H2O <=> L-aspartate + Glycine | cytoplasm | 3.4.11.23 | ERR1022407.contigs.RAST.CDS.3256 or ERR1022407.contigs.RAST.CDS.3509 or ERR1022407.contigs.RAST.CDS.2281 or ERR1022407.contigs.RAST.CDS.1579 | -
Hydrolysis of Glycyl-L-glutamine | Glycyl-L-glutamine + H2O <=> L-glutamine + Glycine | cytoplasm | 3.4.11.23 | ERR1022407.contigs.RAST.CDS.3256 or ERR1022407.contigs.RAST.CDS.2281 or ERR1022407.contigs.RAST.CDS.3509 or ERR1022407.contigs.RAST.CDS.1579 | -
Hydrolysis of Glycyl-L-glutamate | Glycyl-L-glutamate + H2O <=> L-glutamate + Glycine | cytoplasm | 3.4.11.23 | ERR1022407.contigs.RAST.CDS.3256 or ERR1022407.contigs.RAST.CDS.2281 or ERR1022407.contigs.RAST.CDS.3509 or ERR1022407.contigs.RAST.CDS.1579 | -
Hydrolysis of Glycylleucine | Glycylleucine + H2O <=> Glycine + L-leucine | cytoplasm | 3.4.11.2 | ERR1022407.contigs.RAST.CDS.3256 or ERR1022407.contigs.RAST.CDS.2281 or ERR1022407.contigs.RAST.CDS.3509 or ERR1022407.contigs.RAST.CDS.1579 | -
Hydrolysis of Glycylphenylalanine | Glycylphenylalanine + H2O <=> Glycine + L-phenylalanine | cytoplasm | 3.4.11.2 | ERR1022407.contigs.RAST.CDS.3256 or ERR1022407.contigs.RAST.CDS.2281 or ERR1022407.contigs.RAST.CDS.3509 or ERR1022407.contigs.RAST.CDS.1579 | -
Hydrolysis of Prolylglycine | Glycylproline + H2O <=> Glycine + L-proline | cytoplasm | 3.4.13.18 | ERR1022407.contigs.RAST.CDS.3256 or ERR1022407.contigs.RAST.CDS.2281 or ERR1022407.contigs.RAST.CDS.3509 or ERR1022407.contigs.RAST.CDS.1579 | -
Hydrolysis of Glycyl-L-tyrosine | Glycyl-L-tyrosine + H2O <=> Glycine + L-tyrosine | cytoplasm | 3.4.11.23 | ERR1022407.contigs.RAST.CDS.3256 or ERR1022407.contigs.RAST.CDS.3509 or ERR1022407.contigs.RAST.CDS.2281 or ERR1022407.contigs.RAST.CDS.1579 | -
Gly-Cys aminopeptidase | Gly-Cys + H2O => L-cysteine + Glycine | cytoplasm | - | ERR1022407.contigs.RAST.CDS.3256 or ERR1022407.contigs.RAST.CDS.2281 or ERR1022407.contigs.RAST.CDS.3509 or ERR1022407.contigs.RAST.CDS.1579 | -

Genes: ERR1022407.contigs.RAST.CDS.3256, ERR1022407.contigs.RAST.CDS.2281, ERR1022407.contigs.RAST.CDS.3509, ERR1022407.contigs.RAST.CDS.1579